2-Acyl-sn-glycero-3-phosphoglycerol (N-C14:0) metabolism (SMP0677416)

Organism: Pseudomonas aeruginosa (strain LESB58)
Category: Metabolite Pathway / Metabolic
Propagated by homology from SMP0653532

Summary:
The metabolism of 1-Acyl-sn-glycero-3-phosphoethanolamine compounds represents a tightly coordinated sequence of biosynthetic and degradative processes that connect lipid metabolism with central carbon pathways such as glycolysis. The pathway typically begins with the formation of glycerol 3-phosphate, generated through the NADPH-dependent reduction of dihydroxyacetone phosphate (DHAP) by glycerol-3-phosphate dehydrogenase, linking the lipid pathway to glycolytic intermediates. This glycerol 3-phosphate then serves as a foundational scaffold for phospholipid biosynthesis. In the first acylation step, glycerol-3-phosphate acyltransferase transfers an acyl group from a corresponding acyl-CoA (such as lauroyl-, myristoyl-, or palmitoyl-CoA) to the sn-1 position, producing a lysophosphatidic acid (LysoPA) species. A second acyl chain, typically unsaturated, is added at the sn-2 position by 1-acylglycerol-3-phosphate O-acyltransferase, forming a fully acylated phosphatidic acid (PA). This PA is then activated by CDP-diglyceride synthetase using cytidine triphosphate (CTP) to yield CDP-diacylglycerol (CDP-DG), a key intermediate in the biosynthesis of phospholipids. Through the action of phosphatidylserine synthase, L-serine is incorporated to form phosphatidylserine (PS), which is subsequently decarboxylated by phosphatidylserine decarboxylase to produce phosphatidylethanolamine (PE). This PE can then undergo N-acylation of its ethanolamine headgroup, catalyzed by phospholipase A1, which transfers an additional acyl group (often saturated) from an acyl-CoA to form 1-Acyl-sn-glycero-3-phosphoethanolamine (N-acyl-PE). At this point, the N-acyl-PE molecule may function as a membrane-associated signaling or structural lipid. However, it can also be routed back into central metabolism. Glycerophosphoryl diester phosphodiesterase hydrolyzes the compound to yield 1-acyl-sn-glycerol 3-phosphate, ethanolamine, and a proton. The liberated ethanolamine is further catabolized by ethanolamine ammonia-lyase, which converts it into acetaldehyde and ammonia. Acetaldehyde is then oxidized by acetaldehyde dehydrogenase in the presence of NAD⁺ and Coenzyme A to form acetyl-CoA, a core metabolic intermediate that feeds directly into the TCA cycle or glycolysis via the acetyl-CoA.

References:
PMID 19047519